# Sulfur cycle - Variibacter gotjawalensis
KEGG pathway vgo01320
Organism: Variibacter gotjawalensis (Prokaryotes > Bacteria > Alphaproteobacteria > Variibacter)
The steps and any description are KEGG's general ones. This genome's genes are matched to them by orthology.
Class: Pathway map

Assimilatory sulfate reduction, sulfate => H2S (module M00176, partly present)
Step 1: Sulfate => Adenylyl sulfate. ATP + Sulfate <=> Diphosphate + Adenylyl sulfate (R00529, EC 2.7.7.4). Catalysed by sulfate adenylyltransferase subunit 1: cysN (GJW-30_1_00827); sulfate adenylyltransferase subunit 2: cysD (GJW-30_1_00826).
Step 2: Adenylyl sulfate => 3'-Phosphoadenylyl sulfate. Reaction R00509. No gene is listed for this step.
Step 3: 3'-Phosphoadenylyl sulfate => Sulfite. Thioredoxin + 3'-Phosphoadenylyl sulfate <=> Thioredoxin disulfide + Sulfite + Adenosine 3',5'-bisphosphate (R02021, EC 1.8.4.8). Catalysed by phosphoadenosine phosphosulfate reductase: cysH (GJW-30_1_00825).
Step 4: Sulfite => Hydrogen sulfide. Hydrogen sulfide + 3 NADP+ + 3 H2O <=> Sulfite + 3 NADPH + 3 H+ (R00858, EC 1.8.1.2). Catalysed by sulfite reductase (NADPH) flavoprotein alpha-component: cysJ_1 (GJW-30_1_00019), cysJ_2 (GJW-30_1_00824); sulfite reductase (NADPH) hemoprotein beta-component: cysI (GJW-30_1_00823).

Further reactions
* Thiosulfate => Sulfate. Thiosulfate + 5 H2O + 8 Ferricytochrome c <=> 2 Sulfate + 8 Ferrocytochrome c + 10 H+ (R10151). Catalysed by L-cysteine S-thiosulfotransferase: soxA_1 (GJW-30_1_01309), soxA_2 (GJW-30_1_03545); L-cysteine S-thiosulfotransferase: GJW-30_1_01308, GJW-30_1_03541; S-sulfosulfanyl-L-cysteine sulfohydrolase: yfkN_1 (GJW-30_1_01696); sulfane dehydrogenase subunit SoxC: yedY_3 (GJW-30_1_01697); sulfur-oxidizing protein SoxY: GJW-30_1_01694, GJW-30_1_03542; sulfur-oxidizing protein SoxZ: GJW-30_1_01695, GJW-30_1_03544; S-disulfanyl-L-cysteine oxidoreductase SoxD: GJW-30_1_01698.
* Hydrogen sulfide => Sulfur. Hydrogen sulfide + 2 Ferricytochrome c <=> Sulfur + 2 Ferrocytochrome c + 2 H+ (R09499, EC 1.8.2.3). Catalysed by sulfide dehydrogenase [flavocytochrome c] flavoprotein chain: fccB (GJW-30_1_03540); cytochrome subunit of sulfide dehydrogenase: fccA (GJW-30_1_03539).
* Hydrogen sulfide => L-Cysteine. O-Acetyl-L-serine + Hydrogen sulfide <=> L-Cysteine + Acetate (R00897, EC 2.5.1.47). Catalysed by cysteine synthase: cysM (GJW-30_1_02968).

Modules complete in this genome
* Cysteine biosynthesis, serine => cysteine (M00021)
* Sulfur oxidation, SOX system, thiosulfate => sulfate (M00595)
* Sulfide oxidation, sulfide => sulfur (M00985)
